One subsystem of AGORA2 Enterococcus faecalis str Symbioflor 1, a genome-scale metabolic model of Enterococcus faecalis str Symbioflor 1, version 2.01: 9 reactions and 12 genes.

reaction | equation | compartment | EC | gene rule | PMID
D-Glutamate hydro-lyase (cyclizing) | D-Glutamate ⇌ 5-Oxo-D-proline + H2O | cytosol | - | EFS1_RS06865 or WP_002389216.1 | -
glutamate racemase | D-Glutamate ⇌ L-glutamate | cytosol | 5.1.1.3 | 1261557.3.949.peg | -
L-Alanine Transaminase | 2-Oxoglutarate + L-alanine ⇌ L-glutamate + Pyruvate | cytosol | 2.6.1.2 | 1261557.3.1132.peg | -
ATP:L-glutamate 1-phosphotransferase | ATP + L-glutamate + H+ ⇌ ADP + L-Glutamyl 1-phosphate | cytosol | - | WP_002357094.1 or EFS1_RS08665 | -
Glutamine Synthetase | ATP + L-glutamate + Ammonium → ADP + L-glutamine + H+ + phosphate | cytosol | 6.3.1.2 | 1261557.3.1760_18.peg | -
L-Glutamate:NADP+ oxidoreductase (transaminating) | 2 L-glutamate + NADP+ ⇌ 2-Oxoglutarate + L-glutamine + H+ + NADPH | cytosol | 1.4.1.13 | (EFS1_RS10555 or EFS1_RS10455) and unknown gene | -
glutamate dehydrogenase (NADP) | L-glutamate + H2O + NADP+ ⇌ 2-Oxoglutarate + H+ + NADPH + Ammonium | cytosol | 1.4.1.4 | 1261557.3.1240_8.peg | -
glutamate synthase (NADH2) | 2-Oxoglutarate + L-glutamine + H+ + NADH → 2 L-glutamate + NAD+ | cytosol | 1.4.1.13 | 1261557.3.2038_2.peg or 1261557.3.2059_2.peg | -
1-pyrroline-5-carboxylate dehydrogenase | 1-Pyrroline-5-carboxylate + 2 H2O + NAD+ → L-glutamate + H+ + NADH | cytosol | 1.5.1.12 | - | -

Genes: 1261557.3.1132.peg, WP_002357094.1, EFS1_RS08665, 1261557.3.1760_18.peg, 1261557.3.1240_8.peg, EFS1_RS06865, WP_002389216.1, EFS1_RS10555, EFS1_RS10455, 1261557.3.949.peg, 1261557.3.2038_2.peg, 1261557.3.2059_2.peg

Subsystem: Glutamate metabolism